Microbial metabolism in diverse environments - Bradyrhizobium pachyrhizi (part 2 of 3)
KEGG pathway bpah01120
Organism: Bradyrhizobium pachyrhizi (Prokaryotes > Bacteria > Alphaproteobacteria > Bradyrhizobium)
Derived from the reference map by orthology, which does not show that the pathway is active here.

## Further reactions
Methanol <=> Formaldehyde. Methanol + 2 Ferricytochrome cL <=> Formaldehyde + 2 Ferrocytochrome cL + 2 H+ (R01146, EC 1.1.2.10). Catalysed by lanthanide-dependent methanol dehydrogenase: QA639_30335.
Thiosulfate <=> Tetrathionate. 2 Thiosulfate + 2 Ferricytochrome c <=> Tetrathionate + 2 Ferrocytochrome c (R00029, EC 1.8.2.2). Catalysed by thiosulfate dehydrogenase: QA639_37915.
Thiosulfate <=> Sulfate. Thiosulfate + 5 H2O + 8 Ferricytochrome c <=> 2 Sulfate + 8 Ferrocytochrome c + 10 H+ (R10151). Catalysed by L-cysteine S-thiosulfotransferase: soxA (QA639_03325), soxA (QA639_14305); L-cysteine S-thiosulfotransferase: soxX (QA639_03340), soxX (QA639_14320); S-sulfosulfanyl-L-cysteine sulfohydrolase: soxB (QA639_03315); sulfane dehydrogenase subunit SoxC: soxC (QA639_18500); sulfur-oxidizing protein SoxY: soxY (QA639_03335), QA639_14315, QA639_30415; sulfur-oxidizing protein SoxZ: soxZ (QA639_03330), soxZ (QA639_14310); S-disulfanyl-L-cysteine oxidoreductase SoxD: QA639_18505.
Anthranilate <=> Catechol. Anthranilate + Oxygen + NADH + H+ <=> Catechol + Ammonia + CO2 + NAD+ (R00823, EC 1.14.12.1). Catalysed by anthranilate 1,2-dioxygenase large subunit: QA639_37060; anthranilate 1,2-dioxygenase small subunit: QA639_37055.
Anthranilate <=> Catechol. Anthranilate + Oxygen + NADPH + H+ <=> Catechol + Ammonia + CO2 + NADP+ (R00825, EC 1.14.12.1). Catalysed by anthranilate 1,2-dioxygenase large subunit: QA639_37060; anthranilate 1,2-dioxygenase small subunit: QA639_37055.
Salicylate <=> 2,5-Dihydroxybenzoate. Salicylate + NADH + Oxygen + H+ <=> 2,5-Dihydroxybenzoate + NAD+ + H2O (R07709, EC 1.14.13.172). Catalysed by naphthalene 1,2-dioxygenase ferredoxin component: QA639_32650.
Salicylate <=> 2,5-Dihydroxybenzoate. Salicylate + NADPH + Oxygen + H+ <=> 2,5-Dihydroxybenzoate + NADP+ + H2O (R07710, EC 1.14.13.172). Catalysed by naphthalene 1,2-dioxygenase ferredoxin component: QA639_32650.
Hydrogen sulfide <=> Sulfur. Hydrogen sulfide + 2 Ferricytochrome c <=> Sulfur + 2 Ferrocytochrome c + 2 H+ (R09499, EC 1.8.2.3). Catalysed by sulfide dehydrogenase [flavocytochrome c] flavoprotein chain: QA639_14325.
(Z)-But-2-ene-1,2,3-tricarboxylate <=> (2S,3R)-3-Hydroxybutane-1,2,3-tricarboxylate. (2S,3R)-3-Hydroxybutane-1,2,3-tricarboxylate <=> (Z)-But-2-ene-1,2,3-tricarboxylate + H2O (R04425, EC 4.2.1.99). Catalysed by aconitate hydratase A / 2-methylisocitrate dehydratase: acnA.
Acetaldehyde <=> Acetate. Acetaldehyde + NAD+ + H2O <=> Acetate + NADH + H+ (R00710, EC 1.2.1.3). Catalysed by aldehyde dehydrogenase (NAD+): QA639_06895, QA639_11660, QA639_12970, QA639_14560, QA639_14630.
Acetaldehyde <=> Acetate. Acetaldehyde + NADP+ + H2O <=> Acetate + NADPH + H+ (R00711, EC 1.2.1.-). Catalysed by aldehyde dehydrogenase: QA639_27500.
Acetylene <=> Ethylene. Acetylene + Reduced ferredoxin + 2 H+ + ATP + H2O <=> Ethylene + Oxidized ferredoxin + ADP + Orthophosphate (R05496, EC 1.18.6.1). Catalysed by nitrogenase molybdenum-iron protein alpha chain: nifD (QA639_34860); nitrogenase iron protein NifH: nifH (QA639_34700); nitrogenase molybdenum-iron protein beta chain: nifK (QA639_34855).
Glycolate <=> Glyoxylate. Glycolate + NADP+ <=> Glyoxylate + NADPH + H+ (R00465, EC 1.1.1.79). Catalysed by glyoxylate/hydroxypyruvate reductase: QA639_36760.
Glycolate <=> Glyoxylate. Glycolate + Oxygen <=> Glyoxylate + Hydrogen peroxide (R00475, EC 1.1.3.15). Catalysed by glycolate dehydrogenase FAD-linked subunit: QA639_07195; glycolate dehydrogenase FAD-binding subunit: QA639_07220; glycolate dehydrogenase iron-sulfur subunit: glcF (QA639_07225).
Glycolate <=> Glyoxylate. Glycolate + Acceptor <=> Glyoxylate + Reduced acceptor (R00476, EC 1.1.99.14). Catalysed by glycolate dehydrogenase FAD-linked subunit: QA639_07195; glycolate dehydrogenase FAD-binding subunit: QA639_07220; glycolate dehydrogenase iron-sulfur subunit: glcF.
Glycolate <=> Glyoxylate. Glycolate + NAD+ <=> Glyoxylate + NADH + H+ (R00717, EC 1.1.1.26). Catalysed by glyoxylate reductase: QA639_00305.
Fumarate + Acetoacetate <=> 4-Fumarylacetoacetate. Acetoacetate + Fumarate <=> 4-Fumarylacetoacetate + H2O (R01364, EC 3.7.1.2). Catalysed by fumarylacetoacetase: fahA (QA639_02620).
(S)-Malate <=> Glyoxylate. (S)-Malate + CoA <=> Acetyl-CoA + H2O + Glyoxylate (R00472, EC 2.3.3.9). Catalysed by malate synthase: QA639_38305.
Pyruvate <=> Phosphoenolpyruvate. ATP + Pyruvate <=> ADP + Phosphoenolpyruvate (R00200, EC 2.7.1.40). Catalysed by pyruvate kinase: pyk (QA639_06115), pyk (QA639_17480).
Phosphonoacetaldehyde <=> Phosphonoacetate. Phosphonoacetaldehyde + NAD+ + H2O <=> Phosphonoacetate + NADH + H+ (R04251, EC 1.2.1.-). Catalysed by phosphonoacetaldehyde dehydrogenase: phnY (QA639_25365).
Phosphonoacetate <=> Acetate. Phosphonoacetate + H2O <=> Acetate + Orthophosphate (R00318, EC 3.11.1.2). Catalysed by phosphonoacetate hydrolase: phnA (QA639_15620), phnA (QA639_25370).
Pyruvate <=> Acetyl-CoA. Pyruvate + CoA + NAD+ <=> Acetyl-CoA + CO2 + NADH + H+ (R00209, EC 1.2.1.104). Catalysed by pyruvate dehydrogenase E1 component subunit alpha: pdhA (QA639_23530); pyruvate dehydrogenase E1 component subunit beta: QA639_23525; pyruvate dehydrogenase E1 component: QA639_14625; dihydrolipoyl dehydrogenase: lpdA (QA639_02120), lpdA (QA639_23500); pyruvate dehydrogenase E2 component (dihydrolipoyllysine-residue acetyltransferase): QA639_23515.
Pyruvate + Succinate semialdehyde <=> 2,4-Dihydroxyhept-2-enedioate. Succinate semialdehyde + Pyruvate <=> 2,4-Dihydroxyhept-2-enedioate (R01647, EC 4.1.2.52). Catalysed by 4-hydroxy-2-oxoheptanedioate aldolase: QA639_15385, QA639_27780.
Succinate semialdehyde <=> Succinate. Succinate semialdehyde + NAD+ + H2O <=> Succinate + NADH + H+ (R00713, EC 1.2.1.16). Catalysed by succinate-semialdehyde dehydrogenase / glutarate-semialdehyde dehydrogenase: QA639_00110, QA639_13050.
Succinate semialdehyde <=> Succinate. Succinate semialdehyde + NADP+ + H2O <=> Succinate + NADPH + H+ (R00714, EC 1.2.1.16, 1.2.1.79). Catalysed by succinate-semialdehyde dehydrogenase / glutarate-semialdehyde dehydrogenase: QA639_00110, QA639_13050.
(S)-3-Hydroxybutanoyl-CoA <=> Acetoacetyl-CoA. (S)-3-Hydroxybutanoyl-CoA + NADP+ <=> Acetoacetyl-CoA + NADPH + H+ (R01976, EC 1.1.1.157). Catalysed by 3-hydroxybutyryl-CoA dehydrogenase: QA639_05310, QA639_22400.
4-Methylcatechol <=> 3-Methyl-cis,cis-hexadienedioate. 4-Methylcatechol + Oxygen <=> 3-Methyl-cis,cis-hexadienedioate (R05299, EC 1.13.11.1). Catalysed by catechol 1,2-dioxygenase: QA639_18050.
3-Methyl-cis,cis-hexadienedioate <=> 3-Methylmuconolactone (R09229, EC 5.5.1.1). Catalysed by muconate cycloisomerase: QA639_18045.
Adipyl-CoA <=> 5-Carboxy-2-pentenoyl-CoA. Adipyl-CoA + FAD <=> 5-Carboxy-2-pentenoyl-CoA + FADH2 (R06943, EC 1.3.99.-). Catalysed by acyl-CoA dehydrogenase: QA639_05975.
L-Glutamate <=> L-Glutamine. 2 L-Glutamate + NADP+ <=> L-Glutamine + 2-Oxoglutarate + NADPH + H+ (R00114, EC 1.4.1.13). Catalysed by glutamate synthase (NADPH) large chain: gltB; glutamate synthase (NADPH) small chain: QA639_36500.
L-Glutamate <=> 2-Oxoglutarate. L-Glutamate + NAD+ + H2O <=> 2-Oxoglutarate + Ammonia + NADH + H+ (R00243, EC 1.4.1.2). Catalysed by glutamate dehydrogenase: QA639_41465.
2-Oxoglutarate <=> Succinyl-CoA. 2-Oxoglutarate + CoA + NAD+ <=> Succinyl-CoA + CO2 + NADH + H+ (R08549, EC 1.2.1.105). Catalysed by 2-oxoglutarate dehydrogenase E1 component: QA639_02105; dihydrolipoyl dehydrogenase: lpdA; 2-oxoglutarate dehydrogenase E2 component (dihydrolipoamide succinyltransferase): odhB (QA639_02110).
L-Glutamate <=> L-Glutamyl-tRNA(Glu). tRNA(Glu) + L-Glutamate + ATP <=> L-Glutamyl-tRNA(Glu) + Diphosphate + AMP (R05578, EC 6.1.1.17). Catalysed by glutamyl-tRNA synthetase: gltX (QA639_23765).
(S)-4-Amino-5-oxopentanoate <=> 5-Aminolevulinate. 5-Aminolevulinate <=> (S)-4-Amino-5-oxopentanoate (R02272, EC 5.4.3.8). Catalysed by glutamate-1-semialdehyde 2,1-aminomutase: QA639_17300, QA639_31550.
5-Aminolevulinate <=> Porphobilinogen. 2 5-Aminolevulinate <=> Porphobilinogen + 2 H2O (R00036, EC 4.2.1.24). Catalysed by porphobilinogen synthase: hemB (QA639_24690).
Porphobilinogen <=> Hydroxymethylbilane. 4 Porphobilinogen + H2O <=> Hydroxymethylbilane + 4 Ammonia (R00084, EC 2.5.1.61). Catalysed by hydroxymethylbilane synthase: hemC (QA639_12020).
Hydroxymethylbilane <=> Uroporphyrinogen III. Hydroxymethylbilane <=> Uroporphyrinogen III + H2O (R03165, EC 4.2.1.75). Catalysed by uroporphyrinogen-III synthase: QA639_01415, QA639_29355.
Uroporphyrinogen III <=> Precorrin 2. 2 S-Adenosyl-L-methionine + Uroporphyrinogen III <=> 2 S-Adenosyl-L-homocysteine + Precorrin 2 (R03194, EC 2.1.1.107). Catalysed by uroporphyrin-III C-methyltransferase / precorrin-2 dehydrogenase / sirohydrochlorin ferrochelatase: cysG (QA639_38290); uroporphyrin-III C-methyltransferase: cobA (QA639_16970).
Precorrin 2 <=> Sirohydrochlorin. Precorrin 2 + NAD+ <=> Sirohydrochlorin + NADH + H+ (R03947, EC 1.3.1.76). Catalysed by uroporphyrin-III C-methyltransferase / precorrin-2 dehydrogenase / sirohydrochlorin ferrochelatase: cysG.
Isocitrate <=> Glyoxylate. Isocitrate <=> Succinate + Glyoxylate (R00479, EC 4.1.3.1). Catalysed by isocitrate/methylisocitrate lyase: QA639_11720.
3-Phospho-D-glycerate <=> 3-Phosphonooxypyruvate. 3-Phospho-D-glycerate + NAD+ <=> 3-Phosphonooxypyruvate + NADH + H+ (R01513, EC 1.1.1.95). Catalysed by D-3-phosphoglycerate dehydrogenase / 2-oxoglutarate reductase: QA639_10890, serA (QA639_11710), QA639_15060, QA639_16645, QA639_22690, QA639_31105, QA639_32555, QA639_36185, serA (QA639_36285).
D-Fructose 6-phosphate <=> D-Erythrose 4-phosphate. D-Fructose 6-phosphate + Orthophosphate <=> Acetyl phosphate + D-Erythrose 4-phosphate + H2O (R00761, EC 4.1.2.22). Catalysed by xylulose-5-phosphate/fructose-6-phosphate phosphoketolase: QA639_23070.
D-Fructose 6-phosphate <=> D-Fructose 1,6-bisphosphate. Diphosphate + D-Fructose 6-phosphate <=> Orthophosphate + D-Fructose 1,6-bisphosphate (R00764, EC 2.7.1.90). Catalysed by ATP-dependent phosphofructokinase / diphosphate-dependent phosphofructokinase: QA639_13970.
D-Ribose 5-phosphate <=> 5-Phospho-alpha-D-ribose 1-diphosphate. ATP + D-Ribose 5-phosphate <=> AMP + 5-Phospho-alpha-D-ribose 1-diphosphate (R01049, EC 2.7.6.1). Catalysed by ribose-phosphate pyrophosphokinase: QA639_07690.
D-Lysine <=> 6-Amino-2-oxohexanoate. D-Lysine + 2-Oxo acid <=> 6-Amino-2-oxohexanoate + D-Amino acid (R02851, EC 2.6.1.21). Catalysed by D-alanine transaminase: QA639_06985.
L-Serine <=> O-Acetyl-L-serine. L-Serine + Acetyl-CoA <=> O-Acetyl-L-serine + CoA (R00586, EC 2.3.1.30). Catalysed by serine O-acetyltransferase: QA639_10240, cysE (QA639_27195), QA639_36655.
Hydrogen sulfide + O-Acetyl-L-serine <=> Acetate + L-Cysteine. O-Acetyl-L-serine + Hydrogen sulfide <=> L-Cysteine + Acetate (R00897, EC 2.5.1.47). Catalysed by cysteine synthase: cysK (QA639_22335), QA639_23265.
L-Serine <=> 5,10-Methylenetetrahydromethanopterin. L-Serine + 5,6,7,8-Tetrahydromethanopterin <=> 5,10-Methylenetetrahydromethanopterin + Glycine + H2O (R09099, EC 2.1.2.1). Catalysed by glycine hydroxymethyltransferase: glyA.
2-Phospho-D-glycerate <=> 3-Phospho-D-glycerate (R01518, EC 5.4.2.11). Catalysed by 2,3-bisphosphoglycerate-dependent phosphoglycerate mutase: QA639_00785.
alpha-D-Glucose 6-phosphate <=> beta-D-Fructose 6-phosphate (R02740, EC 5.3.1.9). Catalysed by transaldolase / glucose-6-phosphate isomerase: QA639_32070.
Toluate <=> cis-1,2-Dihydroxy-4-methylcyclohexa-3,5-diene-1-carboxylate. Toluate + Oxygen + NADPH + H+ <=> cis-1,2-Dihydroxy-4-methylcyclohexa-3,5-diene-1-carboxylate + NADP+ (R05291, EC 1.14.12.-). Catalysed by benzoate/toluate 1,2-dioxygenase subunit alpha: QA639_32640; benzoate/toluate 1,2-dioxygenase subunit beta: QA639_32645.
Homogentisate <=> 4-Maleylacetoacetate. Homogentisate + Oxygen <=> 4-Maleylacetoacetate (R02519, EC 1.13.11.5). Catalysed by homogentisate 1,2-dioxygenase: hmgA (QA639_02615).
4-Maleylacetoacetate <=> 4-Fumarylacetoacetate (R03181, EC 5.2.1.2). Catalysed by maleylacetoacetate isomerase: maiA (QA639_38705), maiA (QA639_40165).
Benzene-1,2,4-triol <=> 2-Maleylacetate. Benzene-1,2,4-triol + Oxygen <=> 2-Maleylacetate (R03891, EC 1.13.11.37). Catalysed by hydroxyquinol 1,2-dioxygenase: QA639_14525.
Benzene-1,2,4-triol <=> 3-Hydroxy-cis,cis-muconate. Benzene-1,2,4-triol + Oxygen <=> 3-Hydroxy-cis,cis-muconate (R04061, EC 1.13.11.37). Catalysed by hydroxyquinol 1,2-dioxygenase: QA639_14525.
2,5-Dihydroxybenzoate <=> Maleylpyruvate. 2,5-Dihydroxybenzoate + Oxygen <=> Maleylpyruvate (R02656, EC 1.13.11.4). Catalysed by gentisate 1,2-dioxygenase: gtdA (QA639_40170).
3-Fumarylpyruvate <=> Fumarate + Pyruvate. 3-Fumarylpyruvate + H2O <=> Fumarate + Pyruvate (R01085, EC 3.7.1.20). Catalysed by fumarylpyruvate hydrolase: QA639_22170, QA639_29230.
3,4-Dihydroxybenzoate <=> 3-Carboxy-cis,cis-muconate. 3,4-Dihydroxybenzoate + Oxygen <=> 3-Carboxy-cis,cis-muconate (R01631, EC 1.13.11.3). Catalysed by protocatechuate 3,4-dioxygenase, alpha subunit: pcaG (QA639_41175), pcaG (QA639_41235); protocatechuate 3,4-dioxygenase, beta subunit: pcaH (QA639_41180), pcaH (QA639_41240).
Formate <=> CO2. Formate + NAD+ <=> H+ + CO2 + NADH (R00519, EC 1.17.1.9). Catalysed by formate dehydrogenase major subunit: QA639_13000, fdhF (QA639_16415), QA639_17655, fdhF (QA639_30655); formate dehydrogenase iron-sulfur subunit: fdh3B (QA639_13360), QA639_16420, fdh3B (QA639_17660); formate dehydrogenase subunit delta: QA639_16405; formate dehydrogenase subunit gamma: QA639_13365, QA639_16425, QA639_17665; formate dehydrogenase beta subunit: QA639_30660.
4-Hydroxybenzoate <=> 3,4-Dihydroxybenzoate. 4-Hydroxybenzoate + Oxygen + NADPH + H+ <=> 3,4-Dihydroxybenzoate + NADP+ + H2O (R01298, EC 1.14.13.2). Catalysed by p-hydroxybenzoate 3-monooxygenase: QA639_12800, pobA (QA639_39435).
4-Hydroxybenzoate <=> 4-Hydroxybenzoyl-CoA. ATP + 4-Hydroxybenzoate + CoA <=> AMP + Diphosphate + 4-Hydroxybenzoyl-CoA (R01300, EC 6.2.1.27). Catalysed by 4-hydroxybenzoate-CoA ligase: QA639_04265.
Benzoyl-CoA <=> 2,3-Epoxy-2,3-dihydrobenzoyl-CoA. Benzoyl-CoA + NADPH + H+ + Oxygen <=> 2,3-Epoxy-2,3-dihydrobenzoyl-CoA + NADP+ + H2O (R09555, EC 1.14.13.208). Catalysed by benzoyl-CoA 2,3-epoxidase subunit B: boxB (QA639_04280).
4-Hydroxybenzoate <=> 4-Hydroxybenzoyl-CoA. 4-Hydroxybenzoyl-CoA + H2O <=> 4-Hydroxybenzoate + CoA (R01301, EC 3.1.2.23). Catalysed by 4-hydroxybenzoyl-CoA thioesterase: QA639_39395.
Benzoate <=> Benzoyl-CoA. ATP + Benzoate + CoA <=> AMP + Diphosphate + Benzoyl-CoA (R01422, EC 6.2.1.25). Catalysed by 4-hydroxybenzoate-CoA ligase: QA639_04265.
3-Hydroxybenzoate <=> 2,5-Dihydroxybenzoate. 3-Hydroxybenzoate + Oxygen + NADH + H+ <=> 2,5-Dihydroxybenzoate + NAD+ + H2O (R02589, EC 1.14.13.24). Catalysed by 3-hydroxybenzoate 6-monooxygenase: QA639_40155.
Benzoate <=> (1R,6S)-1,6-Dihydroxycyclohexa-2,4-diene-1-carboxylate. Benzoate + NADPH + H+ + Oxygen <=> (1R,6S)-1,6-Dihydroxycyclohexa-2,4-diene-1-carboxylate + NADP+ (R05622, EC 1.14.12.10). Catalysed by benzoate/toluate 1,2-dioxygenase subunit alpha: QA639_32640; benzoate/toluate 1,2-dioxygenase subunit beta: QA639_32645.
2,3-Dihydroxytoluene <=> 2-Hydroxy-6-keto-2,4-heptadienoate. 2,3-Dihydroxytoluene + Oxygen <=> 2-Hydroxy-6-keto-2,4-heptadienoate (R04089, EC 1.13.11.2). Catalysed by catechol 2,3-dioxygenase: QA639_03390.
6-Hydroxynicotinate <=> 6-Oxo-1,4,5,6-tetrahydronicotinate. 6-Hydroxynicotinate + Reduced ferredoxin <=> 6-Oxo-1,4,5,6-tetrahydronicotinate + Oxidized ferredoxin (R03164, EC 1.3.7.1). Catalysed by 6-hydroxynicotinate reductase: QA639_14245.
6-Oxo-1,4,5,6-tetrahydronicotinate <=> 2-Formylglutarate. 6-Oxo-1,4,5,6-tetrahydronicotinate + 2 H2O <=> 2-Formylglutarate + Ammonia (R07984, EC 3.5.2.18). Catalysed by enamidase: QA639_14295.
Formaldehyde <=> S-(Hydroxymethyl)glutathione. Glutathione + Formaldehyde <=> S-(Hydroxymethyl)glutathione (R06982, EC 4.4.1.22). Catalysed by S-(hydroxymethyl)glutathione synthase: gfa (QA639_30320).
S-(Hydroxymethyl)glutathione <=> S-Formylglutathione. S-(Hydroxymethyl)glutathione + NAD+ <=> S-Formylglutathione + NADH + H+ (R06983, EC 1.1.1.284). Catalysed by S-(hydroxymethyl)glutathione dehydrogenase / alcohol dehydrogenase: QA639_16590, QA639_30325, QA639_39640.
S-Formylglutathione <=> Formate. S-Formylglutathione + H2O <=> Formate + Glutathione (R00527, EC 3.1.2.12). Catalysed by S-formylglutathione hydrolase: fghA (QA639_30360).
D-Gluconic acid <=> 6-Phospho-D-gluconate. ATP + D-Gluconic acid <=> ADP + 6-Phospho-D-gluconate (R01737, EC 2.7.1.12). Catalysed by gluconokinase: QA639_32090.
2-Dehydro-3-deoxy-D-gluconate <=> (4S)-4,6-Dihydroxy-2,5-dioxohexanoate. 2-Dehydro-3-deoxy-D-gluconate + NAD+ <=> (4S)-4,6-Dihydroxy-2,5-dioxohexanoate + NADH + H+ (R01542, EC 1.1.1.127). Catalysed by 2-dehydro-3-deoxy-D-gluconate 5-dehydrogenase: QA639_20690.
L-Aspartate 4-semialdehyde <=> (2S,4S)-4-Hydroxy-2,3,4,5-tetrahydrodipicolinate. L-Aspartate 4-semialdehyde + Pyruvate <=> (2S,4S)-4-Hydroxy-2,3,4,5-tetrahydrodipicolinate + H2O (R10147, EC 4.3.3.7). Catalysed by 4-hydroxy-tetrahydrodipicolinate synthase: QA639_07755, QA639_08575, QA639_20810, dapA (QA639_24845), QA639_25830, dapA (QA639_32220).
L-2,4-Diaminobutanoate <=> 1,3-Diaminopropane. L-2,4-Diaminobutanoate <=> 1,3-Diaminopropane + CO2 (R07650, EC 4.1.1.86). Catalysed by L-2,4-diaminobutyrate decarboxylase: QA639_33605.
2-Oxohept-3-enedioate <=> 2,4-Dihydroxyhept-2-enedioate. 2-Oxohept-3-enedioate + H2O <=> 2,4-Dihydroxyhept-2-enedioate (R04132, EC 4.2.1.-). Catalysed by 2-oxo-hept-3-ene-1,7-dioate hydratase: hpaH (QA639_15340).
Pimeloyl-CoA <=> 6-Carboxyhex-2-enoyl-CoA. Pimeloyl-CoA + NAD+ <=> 6-Carboxyhex-2-enoyl-CoA + NADH + H+ (R05311, EC 1.3.1.62). Catalysed by pimeloyl-CoA dehydrogenase small subunit: pimD (QA639_39280).
3-Hydroxypimeloyl-CoA <=> 3-Oxopimeloyl-CoA. 3-Hydroxypimeloyl-CoA + NAD+ <=> 3-Oxopimeloyl-CoA + NADH + H+ (R05305, EC 1.1.1.35). Catalysed by 3-hydroxyacyl-CoA dehydrogenase / enoyl-CoA hydratase / 3-hydroxybutyryl-CoA epimerase: QA639_10995, QA639_38940; 3-hydroxyacyl-CoA dehydrogenase: QA639_39300.
Xanthine <=> Urate. Xanthine + NAD+ + H2O <=> Urate + NADH + H+ (R02103, EC 1.17.1.4). Catalysed by xanthine dehydrogenase YagR molybdenum-binding subunit: QA639_12355, QA639_32835; xanthine dehydrogenase YagS FAD-binding subunit: QA639_07915, QA639_12350, QA639_32840; xanthine dehydrogenase YagT iron-sulfur-binding subunit: paoA (QA639_12345), QA639_32845.
(S)-Allantoin <=> Allantoate. (S)-Allantoin + H2O <=> Allantoate (R02425, EC 3.5.2.5). Catalysed by allantoinase: puuE (QA639_13880).
Urea <=> HCO3- + Ammonia. Urea + 2 H2O <=> HCO3- + 2 Ammonia (R13420, EC 3.5.1.5). Catalysed by urease subunit alpha: ureC (QA639_38485); urease subunit beta: QA639_38495; urease subunit gamma: QA639_38500.
Ammonia <=> L-Glutamine. ATP + L-Glutamate + Ammonia <=> ADP + Orthophosphate + L-Glutamine (R00253, EC 6.3.1.2). Catalysed by glutamine synthetase: QA639_04245, QA639_19965, glnA (QA639_24285), QA639_33240.
Allantoate <=> (S)-Ureidoglycine. Allantoate + H2O <=> (S)-Ureidoglycine + Ammonia + CO2 (R02423, EC 3.5.3.9). Catalysed by allantoate deiminase: QA639_13910.
(S)-Allantoin <=> (R)(-)-Allantoin (R03925, EC 5.1.99.3). Catalysed by allantoin racemase: QA639_25340, QA639_40220.
Urate <=> 5-Hydroxyisourate. Urate + NADH + H+ + Oxygen <=> 5-Hydroxyisourate + NAD+ + H2O (R09514, EC 1.14.13.113). Catalysed by FAD-dependent urate hydroxylase: QA639_10215.
Acrylic acid <=> Acrylamide. Acrylic acid + Ammonia <=> Acrylamide + H2O (R05551, EC 3.5.1.4). Catalysed by amidase: QA639_11965, QA639_11970, QA639_15040, QA639_17130, QA639_17165, QA639_17205, QA639_28095, QA639_31965, QA639_39630, QA639_40830.
Acrylamide <=> Acrylonitrile. Acrylamide <=> Acrylonitrile + H2O (R05379, EC 4.2.1.84). Catalysed by nitrile hydratase subunit alpha: nthA (QA639_23090); nitrile hydratase subunit beta: nthB (QA639_23095).
3'-Phosphoadenylyl sulfate <=> Adenylyl sulfate. 3'-Phosphoadenylyl sulfate + H2O <=> Adenylyl sulfate + Orthophosphate (R00508, EC 3.1.3.7). Catalysed by 3'(2'), 5'-bisphosphate nucleotidase: cysQ (QA639_33025).
Sulfite <=> Sulfate. Sulfite + H2O + 2 Ferricytochrome c <=> Sulfate + 2 Ferrocytochrome c + 2 H+ (R00528, EC 1.8.2.1). Catalysed by sulfite dehydrogenase (cytochrome) subunit B: QA639_08680; sulfite dehydrogenase (cytochrome) subunit A: QA639_08685.
O-Succinyl-L-homoserine + Hydrogen sulfide <=> L-Homocysteine + Succinate (R01288, EC 2.5.1.-). Catalysed by O-succinylhomoserine sulfhydrylase: QA639_39270.
3-Oxoadipate <=> 2-Maleylacetate. 3-Oxoadipate + NAD+ <=> 2-Maleylacetate + NADH + H+ (R02988, EC 1.3.1.32). Catalysed by maleylacetate reductase: QA639_08545.
3-Oxoadipate <=> 2-Maleylacetate. 3-Oxoadipate + NADP+ <=> 2-Maleylacetate + NADPH + H+ (R02989, EC 1.3.1.32). Catalysed by maleylacetate reductase: QA639_08545.
Methanethiol <=> Hydrogen sulfide. Methanethiol + Oxygen + H2O <=> Hydrogen sulfide + Formaldehyde + Hydrogen peroxide (R01851, EC 1.8.3.4). Catalysed by methanethiol oxidase: QA639_14290.
Anthranilate <=> Anthraniloyl-CoA. ATP + Anthranilate + CoA <=> AMP + Diphosphate + Anthraniloyl-CoA (R00982, EC 6.2.1.32). Catalysed by 2-aminobenzoate-CoA ligase: QA639_16750.
Anthraniloyl-CoA <=> 2-Amino-5-oxocyclohex-1-enecarbonyl-CoA. Anthraniloyl-CoA + Oxygen + 2 NADH + 2 H+ <=> 2-Amino-5-oxocyclohex-1-enecarbonyl-CoA + H2O + 2 NAD+ (R03998, EC 1.14.13.40). Catalysed by anthraniloyl-CoA monooxygenase: QA639_16705.
Anthraniloyl-CoA <=> 2-Amino-5-oxocyclohex-1-enecarbonyl-CoA. Anthraniloyl-CoA + Oxygen + 2 NADPH + 2 H+ <=> 2-Amino-5-oxocyclohex-1-enecarbonyl-CoA + H2O + 2 NADP+ (R03999, EC 1.14.13.40). Catalysed by anthraniloyl-CoA monooxygenase: QA639_16705.
Nitrogen <=> Ammonia. 16 ATP + Nitrogen + 8 Reduced ferredoxin + 8 H+ + 16 H2O <=> 16 Orthophosphate + 16 ADP + 8 Oxidized ferredoxin + 2 Ammonia + Hydrogen (R05185, EC 1.18.6.1). Catalysed by nitrogenase molybdenum-iron protein alpha chain: nifD; nitrogenase iron protein NifH: nifH; nitrogenase molybdenum-iron protein beta chain: nifK.
Thiosulfate <=> Sulfite. Thiosulfate + Cyanide ion <=> Sulfite + Thiocyanate (R01931, EC 2.8.1.1). Catalysed by thiosulfate/3-mercaptopyruvate sulfurtransferase: sseA (QA639_11455), QA639_41115.
Carbamoyl phosphate <=> Ammonia + CO2. ATP + Ammonia + HCO3- <=> ADP + Carbamoyl phosphate + H2O (R00150, EC 2.7.2.2). Catalysed by carbamate kinase: arcC (QA639_10165).
D-Glucose 1-phosphate <=> UDP-glucose. UTP + D-Glucose 1-phosphate <=> Diphosphate + UDP-glucose (R00289, EC 2.7.7.9). Catalysed by UTP--glucose-1-phosphate uridylyltransferase: galU (QA639_38175).
UDP-glucose <=> UDP-glucuronate. UDP-glucose + H2O + 2 NAD+ <=> UDP-glucuronate + 2 NADH + 2 H+ (R00286, EC 1.1.1.22). Catalysed by UDPglucose 6-dehydrogenase: QA639_16265.
O-Phospho-L-serine <=> L-Serine. O-Phospho-L-serine + H2O <=> L-Serine + Orthophosphate (R00582, EC 3.1.3.3). Catalysed by phosphoserine phosphatase: serB (QA639_30955).
Ethanol <=> Acetaldehyde. Ethanol + NAD+ <=> Acetaldehyde + NADH + H+ (R00754, EC 1.1.1.1). Catalysed by alcohol dehydrogenase: QA639_01940, QA639_14480; S-(hydroxymethyl)glutathione dehydrogenase / alcohol dehydrogenase: QA639_16590, QA639_30325, QA639_39640; alcohol dehydrogenase, propanol-preferring: QA639_19660, QA639_37240.
D-Fructose 1-phosphate <=> Glycerone phosphate. D-Fructose 1-phosphate <=> Glycerone phosphate + D-Glyceraldehyde (R02568, EC 4.1.2.13). Catalysed by fructose 1,6-bisphosphate aldolase/phosphatase: QA639_13975; fructose-bisphosphate aldolase, class I: QA639_36870; fructose-bisphosphate aldolase, class II: fba.
D-Glucose 1-phosphate <=> alpha-D-Glucose. D-Glucose 1-phosphate + H2O <=> alpha-D-Glucose + Orthophosphate (R00947, EC 3.1.3.10). Catalysed by glucose-1-phosphatase: QA639_23715.
alpha-D-Glucose <=> beta-D-Glucose (R01602, EC 5.1.3.3). Catalysed by aldose 1-epimerase: QA639_10740.
D-Glucono-1,5-lactone <=> D-Gluconic acid. D-Glucono-1,5-lactone + H2O <=> D-Gluconic acid (R01519, EC 3.1.1.17). Catalysed by gluconolactonase: QA639_10430, QA639_10980, QA639_11415, QA639_14550, QA639_14635, QA639_15245, QA639_17830.
beta-D-Glucose <=> beta-D-Glucose 6-phosphate. Polyphosphate + beta-D-Glucose <=> Polyphosphate + beta-D-Glucose 6-phosphate (R02187, EC 2.7.1.63). Catalysed by polyphosphate glucokinase: QA639_20205.
alpha-D-Glucose <=> alpha-D-Glucose 6-phosphate. Polyphosphate + alpha-D-Glucose <=> Polyphosphate + alpha-D-Glucose 6-phosphate (R02189, EC 2.7.1.63). Catalysed by polyphosphate glucokinase: QA639_20205.
D-Glucose 1-phosphate <=> alpha-D-Glucose 6-phosphate (R00959, EC 5.4.2.2). Catalysed by phosphoglucomutase: pgm (QA639_08565); phosphomannomutase / phosphoglucomutase: QA639_03490.
Butanoyl-CoA <=> Crotonoyl-CoA. Butanoyl-CoA + NAD+ <=> Crotonoyl-CoA + NADH + H+ (R01171, EC 1.3.1.44). Catalysed by enoyl-[acyl-carrier protein] reductase / trans-2-enoyl-CoA reductase (NAD+): QA639_00280.
4-Methoxybenzoate <=> 4-Hydroxybenzoate. 4-Methoxybenzoate + Reduced acceptor + Oxygen <=> 4-Hydroxybenzoate + Formaldehyde + Acceptor + H2O (R01306, EC 1.14.99.15). Catalysed by 4-methoxybenzoate monooxygenase (O-demethylating): QA639_04165, QA639_38410.
Benzoyl phosphate <=> Benzoate. Benzoyl phosphate + H2O <=> Benzoate + Orthophosphate (R01421, EC 3.6.1.7). Catalysed by acylphosphatase: QA639_25570.
Pyridoxamine <=> Pyridoxal. Pyridoxamine + H2O + Oxygen <=> Pyridoxal + Ammonia + Hydrogen peroxide (R01710, EC 1.4.3.5). Catalysed by pyridoxamine 5'-phosphate oxidase: pdxH (QA639_12245).
Pyridoxine <=> Pyridoxal. Pyridoxine + Oxygen <=> Pyridoxal + Hydrogen peroxide (R01711, EC 1.4.3.5). Catalysed by pyridoxamine 5'-phosphate oxidase: pdxH.
L-Homoserine <=> O-Phospho-L-homoserine. ATP + L-Homoserine <=> ADP + O-Phospho-L-homoserine (R01771, EC 2.7.1.39). Catalysed by homoserine kinase type II: QA639_38050.
O-Phospho-L-homoserine <=> L-Threonine. O-Phospho-L-homoserine + H2O <=> L-Threonine + Orthophosphate (R01466, EC 4.2.3.1). Catalysed by threonine synthase: QA639_02360, thrC (QA639_04425), QA639_23495.
L-Threonine <=> Glycine. L-Threonine <=> Glycine + Acetaldehyde (R00751, EC 4.1.2.48). Catalysed by threonine aldolase: QA639_17780, QA639_27810.
L-Homoserine <=> L-Aspartate 4-semialdehyde. L-Homoserine + NAD+ <=> L-Aspartate 4-semialdehyde + NADH + H+ (R01773, EC 1.1.1.3). Catalysed by homoserine dehydrogenase: QA639_20755.
L-Homoserine <=> L-Aspartate 4-semialdehyde. L-Homoserine + NADP+ <=> L-Aspartate 4-semialdehyde + NADPH + H+ (R01775, EC 1.1.1.3). Catalysed by homoserine dehydrogenase: QA639_20755.
L-Homoserine <=> O-Succinyl-L-homoserine. Succinyl-CoA + L-Homoserine <=> CoA + O-Succinyl-L-homoserine (R01777, EC 2.3.1.46). Catalysed by homoserine O-acetyltransferase/O-succinyltransferase: QA639_05530, QA639_06470, QA639_10715, QA639_11540, QA639_17140.
3-Hydroxy-9,10-secoandrosta-1,3,5(10)-triene-9,17-dione <=> 3,4-Dihydroxy-9,10-secoandrosta-1,3,5(10)-triene-9,17-dione. 3-Hydroxy-9,10-secoandrosta-1,3,5(10)-triene-9,17-dione + Reduced FMN + Oxygen <=> 3,4-Dihydroxy-9,10-secoandrosta-1,3,5(10)-triene-9,17-dione + FMN + H2O (R09819, EC 1.14.14.12). Catalysed by 3-hydroxy-9,10-secoandrosta-1,3,5(10)-triene-9,17-dione monooxygenase: QA639_29890.
Pectin <=> Pectate. Pectin + n H2O <=> n Methanol + Pectate (R02362, EC 3.1.1.11). Catalysed by pectinesterase: QA639_34305.
Pectate <=> Digalacturonate. Pectate + H2O <=> Digalacturonate + Pectate (R02360, EC 3.2.1.15). Catalysed by polygalacturonase: QA639_34310.
(S)-Lactate <=> Pyruvate. (S)-Lactate + NAD+ <=> Pyruvate + NADH + H+ (R00703, EC 1.1.1.27). Catalysed by L-lactate dehydrogenase: QA639_13230.
2-Dehydro-3-deoxy-L-rhamnonate <=> 2,4-Diketo-3-deoxy-L-fuconate. 2-Dehydro-3-deoxy-L-rhamnonate + NAD+ <=> 2,4-Diketo-3-deoxy-L-fuconate + NADH + H+ (R11339, EC 1.1.1.401). Catalysed by 2-dehydro-3-deoxy-L-rhamnonate dehydrogenase (NAD+): QA639_18625.
(4R,7R)-4-Isopropenyl-7-methyl-2-oxo-oxepanone <=> (3R)-6-Hydroxy-3-isopropenyl-heptanoate. (4R,7R)-4-Isopropenyl-7-methyl-2-oxo-oxepanone + H2O <=> (3R)-6-Hydroxy-3-isopropenyl-heptanoate (R06390, EC 3.1.1.83). Catalysed by epsilon-lactone hydrolase: QA639_01400, QA639_11770.
Cyclohexanone <=> epsilon-Caprolactone. Cyclohexanone + Oxygen + NADPH + H+ <=> epsilon-Caprolactone + NADP+ + H2O (R02231, EC 1.14.13.22). Catalysed by cyclohexanone monooxygenase: QA639_02955.
epsilon-Caprolactone <=> 6-Hydroxyhexanoic acid. epsilon-Caprolactone + H2O <=> 6-Hydroxyhexanoic acid (R03751, EC 3.1.1.17, 3.1.1.83). Catalysed by gluconolactonase: QA639_10430, QA639_10980, QA639_11415, QA639_14550, QA639_14635, QA639_15245, QA639_17830; epsilon-lactone hydrolase: QA639_01400, QA639_11770.
4-Hydroxyphenylacetate <=> 3,4-Dihydroxyphenylacetate. 4-Hydroxyphenylacetate + Oxygen + NADH + H+ <=> 3,4-Dihydroxyphenylacetate + NAD+ + H2O (R02698, EC 1.14.14.9). Catalysed by 4-hydroxyphenylacetate 3-monooxygenase: QA639_18065.
N-Succinyl-LL-2,6-diaminoheptanedioate <=> LL-2,6-Diaminoheptanedioate. N-Succinyl-LL-2,6-diaminoheptanedioate + H2O <=> Succinate + LL-2,6-Diaminoheptanedioate (R02734, EC 3.5.1.18). Catalysed by succinyl-diaminopimelate desuccinylase: dapE (QA639_03580), QA639_18010.
LL-2,6-Diaminoheptanedioate <=> meso-2,6-Diaminoheptanedioate (R02735, EC 5.1.1.7). Catalysed by diaminopimelate epimerase: dapF (QA639_01985).
meso-2,6-Diaminoheptanedioate <=> L-Lysine. meso-2,6-Diaminoheptanedioate <=> L-Lysine + CO2 (R00451, EC 4.1.1.20). Catalysed by diaminopimelate decarboxylase: lysA (QA639_05355).
Vanillate <=> 3,4-Dihydroxybenzoate. Vanillate + Oxygen + NADH + H+ <=> 3,4-Dihydroxybenzoate + NAD+ + H2O + Formaldehyde (R05274, EC 1.14.13.82). Catalysed by vanillate monooxygenase: QA639_35115; vanillate monooxygenase ferredoxin subunit: QA639_35105.
Oxamate + Carbamoyl phosphate <=> Oxalureate. Carbamoyl phosphate + Oxamate <=> Orthophosphate + Oxalureate (R02937, EC 2.1.3.5). Catalysed by oxamate carbamoyltransferase subunit AllF: fdrA (QA639_10160).
L-Fuculose 1-phosphate <=> (S)-Lactaldehyde + Glycerone phosphate. L-Fuculose 1-phosphate <=> Glycerone phosphate + (S)-Lactaldehyde (R02262, EC 4.1.2.17). Catalysed by L-fuculose-phosphate aldolase: QA639_32550.
